ROS detoxification in Escherichia coli KTE21
Subsystem of AGORA2 Escherichia coli KTE21, a genome-scale metabolic model of Escherichia coli KTE21, version 2.01. It holds 3 reactions and 12 genes.

- 2 H+ + 2 superoxide → Hydrogen peroxide + O2 in the cytosol. Superoxide Dismutase (EC 1.15.1.1), encoded by WE9_RS11145 or (WE9_RS23365 or WP_000007283.1) or (WE9_RS30940 or WE9_RS23410) or WP_001297064.1 or WP_001296937.1.
- Hydrogen peroxide + Reduced thioredoxin → 2 H2O + Oxidized thioredoxin in the cytosol. hydrogen peroxide reductase (thioredoxin) (EC 1.11.1.7), encoded by WE9_RS11805 or WP_001521370.1 or WP_001267176.1.
- 2 Hydrogen peroxide → 2 H2O + O2 in the cytosol. Hydrogen-Peroxide:Hydrogen-Peroxide Oxidoreductase Ec:1.11.1.6, encoded by (WE9_RS10940 or WE9_RS22990) or (WE9_RS22990 or WE9_RS10940).